Pathway: Phenylalanine metabolism - Pseudomonas aeruginosa PAO1-VE2
KEGG pathway paei00360
Organism: Pseudomonas aeruginosa PAO1-VE2 (Prokaryotes > Bacteria > other Gammaproteobacteria > Pseudomonas)
Genes are placed on KEGG's reference pathway by orthology. The organism may not use every step.
Class: Metabolism > Amino acid metabolism

Reactions
  2-(1,2-Epoxy-1,2-dihydrophenyl)acetyl-CoA <=> 2-Oxepin-2(3H)-ylideneacetyl-CoA (R09837, EC 5.3.3.18). Catalysed by 2-(1,2-epoxy-1,2-dihydrophenyl)acetyl-CoA isomerase: N296_5152.
  3-Oxo-5,6-dehydrosuberyl-CoA => 5-Carboxy-2-pentenoyl-CoA. 3-Oxo-5,6-dehydrosuberyl-CoA + CoA <=> 5-Carboxy-2-pentenoyl-CoA + Acetyl-CoA (R09839, EC 2.3.1.223). Catalysed by 2-(1,2-epoxy-1,2-dihydrophenyl)acetyl-CoA isomerase: N296_5152.
  5-Carboxy-2-pentenoyl-CoA => (3S)-3-Hydroxyadipyl-CoA. 5-Carboxy-2-pentenoyl-CoA + H2O <=> (3S)-3-Hydroxyadipyl-CoA (R06942, EC 4.2.1.17). Catalysed by enoyl-CoA hydratase: N296_1674, N296_3715.
  (3S)-3-Hydroxyadipyl-CoA => 3-Oxoadipyl-CoA. (3S)-3-Hydroxyadipyl-CoA + NAD+ <=> 3-Oxoadipyl-CoA + NADH + H+ (R06941, EC 1.1.1.157). Catalysed by 3-hydroxybutyryl-CoA dehydrogenase: N296_1673, N296_3714.
  Phenylpyruvate <=> L-Phenylalanine. L-Phenylalanine + 2-Oxoglutarate <=> Phenylpyruvate + L-Glutamate (R00694, EC 2.6.1.1, 2.6.1.57, 2.6.1.9). Catalysed by aspartate aminotransferase: N296_898; histidinol-phosphate aminotransferase: N296_2603, hisC (N296_3276), hisC (N296_4592); aromatic-amino-acid transaminase: N296_3252.
  D-Phenylalanine => Phenylpyruvate. D-Phenylalanine + H2O + Quinone <=> Phenylpyruvate + Ammonia + Hydroquinone (R01374, EC 1.4.5.1). Catalysed by D-amino-acid dehydrogenase: N296_5257, N296_5484.
  Phenylpyruvate => 2-Hydroxyphenylacetate. Phenylpyruvate + Oxygen <=> 2-Hydroxyphenylacetate + CO2 (R01372, EC 1.13.11.27). Catalysed by 4-hydroxyphenylpyruvate dioxygenase: hppD (N296_893).
  Phenylacetaldehyde <=> Phenylacetic acid. Phenylacetaldehyde + NAD+ + H2O <=> Phenylacetic acid + NADH + H+ (R02536, EC 1.2.1.39). Catalysed by phenylacetaldehyde dehydrogenase: N296_4203.
  2-Phenylacetamide => Phenylacetic acid. 2-Phenylacetamide + H2O <=> Phenylacetic acid + Ammonia (R02540, EC 3.5.1.4). Catalysed by amidase: N296_208, amiE (N296_3485), N296_4295, N296_4484, N296_725.
  L-Phenylalanine => N-Acetyl-L-phenylalanine. Acetyl-CoA + L-Phenylalanine <=> CoA + N-Acetyl-L-phenylalanine (R00693, EC 2.3.1.53). Catalysed by L-phenylalanine/L-methionine N-acetyltransferase: N296_1418.
  Phenethylamine <=> Phenylacetaldehyde. Phenethylamine + Oxygen + H2O <=> Phenylacetaldehyde + Ammonia + Hydrogen peroxide (R02613, EC 1.4.3.4). Catalysed by monoamine oxidase: N296_432.
  L-Phenylalanine => L-Tyrosine. Tetrahydrobiopterin + L-Phenylalanine + Oxygen <=> Dihydrobiopterin + L-Tyrosine + H2O (R01795, EC 1.14.16.1). Catalysed by phenylalanine-4-hydroxylase: phhA (N296_900).
